One subsystem of KBase model GCF_000009125.1, a genome-scale metabolic model of Ralstonia pseudosolanacearum GMI1000: 3 reactions and 5 genes.
The model file names no subsystems; reactions are grouped by the subsystem or pathway that their identifiers have in BiGG, VMH, KEGG or MetaCyc, so a group may be only a fragment of its pathway.

reaction | equation | compartment | EC | gene rule | PMID
fumarate reductase | Fumarate + 2-Demethylmenaquinol 8 ⇌ Succinate + 2-Demethylmenaquinone 8 | cytosol | 1.3.99.1 | RS_RS10020 or (RS_RS10025 and RS_RS10030) or (RS_RS10020 and RS_RS10015) | -
fumarate reductase | Fumarate + Menaquinol 8 ⇌ Succinate + Menaquinone 8 | cytosol | 1.3.99.1 | RS_RS10020 or (RS_RS10025 and RS_RS10030) or (RS_RS10020 and RS_RS10015) | -
Malate dehydrogenase (menaquinone 8 as acceptor) | L-Malate + Menaquinone 8 → Oxaloacetate + Menaquinol 8 | cytosol | 1.1.99.16 | RS_RS21010 | -

Subsystem: Citric Acid Cycle